A KEGG organism pathway
Organism: Mycoplasmoides genitalium M2321 (Prokaryotes > Bacteria > Mycoplasmatota > Mycoplasmoides)
Derived from the reference map by orthology, which does not show that the pathway is active here.
Only part of this genome's gene assignments is listed here.

## Reaction sequence 1 (genes listed for only part of it)
1) Tetrahydrofolate <=> 5,10-Methylenetetrahydrofolate. 5,10-Methylenetetrahydrofolate + Glycine + H2O <=> Tetrahydrofolate + L-Serine (R00945, EC 2.1.2.1). Catalysed by glycine hydroxymethyltransferase: glyA (CM9_02365).
2) 5,10-Methylenetetrahydrofolate <=> 5,10-Methenyltetrahydrofolate. 5,10-Methylenetetrahydrofolate + NADP+ <=> 5,10-Methenyltetrahydrofolate + NADPH (R01220, EC 1.5.1.5). Catalysed by methylenetetrahydrofolate dehydrogenase (NADP+) / methenyltetrahydrofolate cyclohydrolase: CM9_00065.
3) 5,10-Methenyltetrahydrofolate <=> 10-Formyltetrahydrofolate. 5,10-Methenyltetrahydrofolate + H2O <=> 10-Formyltetrahydrofolate + H+ (R01655, EC 3.5.4.9). Catalysed by methylenetetrahydrofolate dehydrogenase (NADP+) / methenyltetrahydrofolate cyclohydrolase: CM9_00065.
4) 10-Formyltetrahydrofolate <=> Tetrahydrofolate. Reaction R00943.

## Further reactions
* L-Methionine => S-Adenosyl-L-methionine. Orthophosphate + Diphosphate + S-Adenosyl-L-methionine <=> ATP + L-Methionine + H2O (R00177, EC 2.5.1.6). Catalysed by S-adenosylmethionine synthetase: CM9_00235.
* 5,10-Methylenetetrahydrofolate <=> Dihydrofolate. dUMP + 5,10-Methylenetetrahydrofolate <=> Dihydrofolate + dTMP (R02101, EC 2.1.1.45). Catalysed by thymidylate synthase: thyA (CM9_01355).
* Dihydrofolate <=> Tetrahydrofolate. Tetrahydrofolate + NAD+ <=> Dihydrofolate + NADH + H+ (R00936, EC 1.5.1.3). Catalysed by dihydrofolate reductase: CM9_01360.
* Dihydrofolate <=> Tetrahydrofolate. Tetrahydrofolate + NADP+ <=> Dihydrofolate + NADPH + H+ (R00939, EC 1.5.1.3). Catalysed by dihydrofolate reductase: CM9_01360.
* Folinic acid => 5,10-Methenyltetrahydrofolate. ATP + Folinic acid + H+ <=> ADP + Orthophosphate + 5,10-Methenyltetrahydrofolate (R02301, EC 6.3.3.2). Catalysed by 5-formyltetrahydrofolate cyclo-ligase: CM9_01445.
* Folate => Tetrahydrofolate. Tetrahydrofolate + 2 NAD+ <=> Folate + 2 NADH + 2 H+ (R00937, EC 1.5.1.3). Catalysed by dihydrofolate reductase: CM9_01360.
* Folate => Tetrahydrofolate. Tetrahydrofolate + 2 NADP+ <=> Folate + 2 NADPH + 2 H+ (R00940, EC 1.5.1.3). Catalysed by dihydrofolate reductase: CM9_01360.
* Folate <=> Dihydrofolate. Dihydrofolate + NAD+ <=> Folate + NADH + H+ (R02235, EC 1.5.1.3). Catalysed by dihydrofolate reductase: CM9_01360.
* Folate <=> Dihydrofolate. Dihydrofolate + NADP+ <=> Folate + NADPH + H+ (R02236, EC 1.5.1.3). Catalysed by dihydrofolate reductase: CM9_01360.

## Other genes on the map
* CM9_01615: dihydrolipoyl dehydrogenase [K00382; EC 1.8.1.4]

The pathway described above: One carbon pool by folate - Mycoplasmoides genitalium M2321
KEGG pathway mgc00670
Class: Metabolism > Metabolism of cofactors and vitamins
